One subsystem of Lreu_merged_gapfiled (Lactobacillus_reuteri_MM41A_GEM), a genome-scale metabolic model of Limosilactobacillus reuteri: 6 reactions and 11 genes.
The model file names no subsystems; reactions are grouped by the subsystem or pathway that their identifiers have in BiGG, VMH, KEGG or MetaCyc, so a group may be only a fragment of its pathway.

1. Glycine hydroxymethyltransferase, reversible, EC 2.1.2.1
   L-Serine + 5,6,7,8-Tetrahydrofolate <-> Glycine + H2O + 5,10-Methylenetetrahydrofolate  (cytosol)
   Genes: MBLCLPDI_00504

2. L-serine deaminase, EC 4.3.1.15, 4.3.1.17, 4.3.1.19
   L-Serine -> Ammonium + Pyruvate  (cytosol)
   Genes: (MBLCLPDI_01200 and MBLCLPDI_01201) or (b3708_missing or MBLCLPDI_01200 or b4471_missing or b2797_missing or b3117_missing)

3. L-threonine dehydrogenase, EC 1.1.1.103
   NAD+ + L-Threonine -> L-2-Amino-3-oxobutanoate + H+ + NADH  (cytosol)
   Genes: MBLCLPDI_02022 or MBLCLPDI_00032

4. Glycerate kinase, EC 2.7.1.165, 2.7.1.31
   ATP + (R)-Glycerate -> D-Glycerate 2-phosphate + ADP + H+  (cytosol)
   Genes: MBLCLPDI_00704

5. L-serine dehydrogenase, EC 1.1.1.276
   NADP+ + L-Serine <-> 2-Aminomalonate semialdehyde + H+ + NADPH  (cytosol)
   Genes: MBLCLPDI_00742

6. D-serine dehydrogenase
   NADP+ + D-Serine <-> 2-Aminomalonate semialdehyde + H+ + NADPH  (cytosol)
   Genes: MBLCLPDI_00742

Subsystem: Glycine and Serine Metabolism